One subsystem of YH_bin_32_pep (JianfengLiu1/Biohydrogen_GEMs_iMeta), a genome-scale metabolic model of an organism or community that the file does not name: 6 reactions and 5 genes.
The model file names no subsystems; reactions are grouped by the subsystem or pathway that their identifiers have in BiGG, VMH, KEGG or MetaCyc, so a group may be only a fragment of its pathway.

reaction | equation | compartment | EC | gene rule | PMID
Acyl-CoA dehydrogenase (butanoyl-CoA) | Crotonoyl-CoA + H+ + Nicotinamide adenine dinucleotide - reduced -> Butanoyl-CoA + Nicotinamide adenine dinucleotide | cytosol | 1.3.1.44, 1.3.1.9, 1.3.99.2 | YH_bin_32_GM001036 or YH_bin_32_GM001393 | -
Acyl-CoA dehydrogenase (hexanoyl-CoA) | H+ + Trans-Hex-2-enoyl-CoA + Nicotinamide adenine dinucleotide - reduced <-> Hexanoyl-CoA (n-C6:0CoA) + Nicotinamide adenine dinucleotide | cytosol | 1.3.1.44 | YH_bin_32_GM001393 | -
Acyl-CoA dehydrogenase (octanoyl-CoA) | Nicotinamide adenine dinucleotide + Octanoyl-CoA (n-C8:0CoA) <-> H+ + Nicotinamide adenine dinucleotide - reduced + Trans-Oct-2-enoyl-CoA | cytosol | 1.3.99.3 | YH_bin_32_GM001393 | -
Fatty acid  CoA ligase  tetradecanoate | ATP + Coenzyme A + Tetradecanoate (n-C14:0) -> AMP + Diphosphate + Tetradecanoyl-CoA (n-C14:0CoA) | cytosol | - | YH_bin_32_GM001179 | -
Acyl-CoA dehydrogenase (tetradecanoyl-CoA) | Nicotinamide adenine dinucleotide + Tetradecanoyl-CoA (n-C14:0CoA) <-> H+ + Nicotinamide adenine dinucleotide - reduced + Trans-Tetradec-2-enoyl-CoA | cytosol | 1.3.99.3 | YH_bin_32_GM001393 | -
HBCH | (S)-3-Hydroxybutanoyl-CoA + 4 H+ -> Crotonyl-CoA + H2O | cytosol | - | YH_bin_32_GM000582 or YH_bin_32_GM001247 | -

Subsystem: Fatty Acid Degradation